Path2Models BMID000000141598: Glycerolipid metabolism
Organism: Borrelia burgdorferi (strain ZS7)
4 reactions and 3 genes.
The model assigns no subsystems; reactions are grouped by the KEGG pathway of their KEGG reaction, so a group may be only a fragment of its pathway. Arrows are two-way because the pipeline did not curate directions.

1. acyl-CoA:1-acyl-sn-glycerol-3-phosphate 2-O-acyltransferase, EC 2.3.1.51
   a 1,2-diacylglycerol-3-phosphate + CoA ⇌ 1-acyl-sn-glycerol 3-phosphate + acyl-CoA  (intracellular)
   Genes: BbuZS7_0037

2. acyl-CoA:sn-glycerol-3-phosphate 1-O-acyltransferase, EC 2.3.1.15
   CoA + 1-acyl-sn-glycerol 3-phosphate ⇌ acyl-CoA + sn-glycerol 3-phosphate(2-)  (intracellular)
   Genes: BbuZS7_0331

3. ATP:glycerol 3-phosphotransferase, EC 2.7.1.30
   H(+) + sn-glycerol 3-phosphate(2-) + ADP ⇌ ATP + alditol  (intracellular)
   Genes: BbuZS7_0246

4. sn-glycerol-3-phosphate phosphohydrolase, EC 3.1.3.21
   H2O + sn-glycerol 3-phosphate(2-) ⇌ alditol + phosphate  (intracellular)
   Genes: BbuZS7_0246